Ecoli_iJR904.glc.l3 (cnapy-org/metabolic-pathway-maps): genome-scale metabolic model of an organism or community that the file does not name
File Ecoli_iJR904.glc.l3.xml in the GitHub repository cnapy-org/metabolic-pathway-maps.
Model%252520MODELID_1461534%252520%252528E.%252520coli%252520iJR904%252529%252520generated%252520with%252520PySCeS%252520CBM%252520%2525280.6.0%252520%25255Br1115%25255D%252529%252520on%252520Thu%25252C%25252020%252520Sep%2525202012%25252012%25253A29%25253A56.

The model has 1066 reactions, 904 metabolites and 23 genes. Metabolites by compartment: cytosol 618, extraorganism 286.

Subsystems (reactions, genes):
- Exchange and demand reactions: 143, 0
- Reactions with no subsystem: 3, 23
- Membrane Lipid Metabolismgene_association: (b1091)name: _3-oxoacyl-[acyl-carrier-protein] synthase III: 2, 0
- Transport, Extracellulargene_association: (b3927)name: MIP channel, glycerol diffusion#ABBREVIATION:GlpF#equation: glyc[c] ltgenes: Noneproteins: Noneconfidence_level: 4abbreviation: R_GLYCtsynonyms: _0locus: b3927#ABBREVIATION:glpF#: 1, 0
- Alternate Carbon Metabolismgene_association: (b3519)name: Trehalase#ABBREVIATION:TreF#equation: [c] : h2o + tre -- (2) glc-Dgenes: Noneproteins: Noneec_number: 3.2.1.28confidence_level: 4abbreviation: R_TREHsynonyms: _0locus: b3519#ABBREVIATION:treF#ECNUMBERS:3.2.1.28#: 1, 0
- Purine and Pyrimidine Biosynthesisgene_association: (b2780)name: CTP synthetase#ABBREVIATION:PyrG#equation: [c] : atp + gln-L + h2o + utp -- adp + ctp + glu-L + (2) h + pigenes: Noneproteins: Noneec_number: 6.3.4.2confidence_level: 0abbreviation: R_CTPS2synonyms: _0locus: b2780#ABBREVIATION:pyrG#ECNUMBERS:6.3.4.2#: 1, 0
- Alternate Carbon Metabolismgene_association: (b3225)name: N-acetylneuraminate lyase#ABBREVIATION:NanA#equation: [c] : acnam -- acmana + pyrgenes: Noneproteins: Noneec_number: 4.1.3.3confidence_level: 0abbreviation: R_ACNMLsynonyms: _0locus: b3225#ABBREVIATION:nanA#ECNUMBERS:4.1.3.3#: 1, 0
- Cell Envelope Biosynthesisgene_association: (b3821)name: Phospholipase A#ABBREVIATION:PldA#equation: [c] : h2o + (0.02) pe_EC -- (0.02) agpe_EC + h + (0.36) hdca + (0.07) hdcea + (0.5) ocdcea + (0.02) ttdca + (0.05) ttdceagenes: Noneproteins: Noneconfidence_level: 4abbreviation: R_PLIPA2synonyms: _0locus: b3821#ABBREVIATION:pldA#ECNUMBERS:3.1.1.32#: 1, 0
- Alternate Carbon Metabolismgene_association: (b1300)name: aldehyde dehdrogenase#ABBREVIATION:AldH#equation: [c] : acald + h2o + nad -- ac + (2) h + nadhgenes: Noneproteins: Noneec_number: 1.2.1.3confidence_level: 0abbreviation: R_ALDD2xsynonyms: _0locus: b1300#ABBREVIATION:puuC#ECNUMBERS:1.2.1.3#: 1, 0
- Alternate Carbon Metabolismequation: [c] : mmcoa-R ltgenes: Noneproteins: Noneec_number: 5.1.99.1confidence_level: 1abbreviation: R_MMEsynonyms: _0gene_association: None: 1, 0
- Transport, Extracellulargene_association: (b2415) and (b2417) and (b2416) and (b1101) or (b2415) and (b2416) and (b1818) and (b1817) and (b1819) or (b1621) and (b2415) and (b2417) and (b2416)name: PTS, Maltose IIC#ABBREVIATION:MalX#equation: glc-D[e] + pep[c] -- g6p[c] + pyr[c]genes: Noneproteins: Noneconfidence_level: 4abbreviation: R_GLCptssynonyms: _0locus: b2417#ABBREVIATION:crr#ECNUMBERS:2.7.1.69#: 1, 0
- Cofactor and Prosthetic Group Biosynthesisgene_association: (b0428)name: Heme O synthase#ABBREVIATION:CyoE#equation: [c] : frdp + h2o + pheme -- hemeO + ppigenes: Noneproteins: Noneconfidence_level: 0abbreviation: R_HEMEOSsynonyms: _0locus: b0428#ABBREVIATION:cyoE#ECNUMBERS:2.5.1.-#: 1, 0
- Arginine and Proline Metabolismgene_association: (b3957)name: acetylornithine deacetylase#ABBREVIATION:ArgE#equation: [c] : acg5sa + h2o -- ac + glu5sagenes: Noneproteins: Noneconfidence_level: 0abbreviation: R_NACODAsynonyms: _0locus: b3957#ABBREVIATION:argE#ECNUMBERS:3.5.1.16#: 1, 0
- Alternate Carbon Metabolismgene_association: (b0758)name: galactose-1-phosphate uridylyltransferase#ABBREVIATION:GalT#equation: [c] : gal1p + udpg ltgenes: Noneproteins: Noneec_number: 2.7.7.12confidence_level: 0abbreviation: R_UGLTsynonyms: _0locus: b0758#ABBREVIATION:galT#ECNUMBERS:2.7.7.10#: 1, 0
- Histidine Metabolismgene_association: (b1207)name: phosphoribosylpyrophosphate synthetase#ABBREVIATION:PrsA#equation: [c] : atp + r5p ltgenes: Noneproteins: Noneec_number: 2.7.6.1confidence_level: 0abbreviation: R_PRPPSsynonyms: _0locus: b1207#ABBREVIATION:prsA#ECNUMBERS:2.7.6.1#: 1, 0
- Arginine and Proline Metabolismequation: [c] : dkmpp + h2o + o2 -- 2kmb + for + (2) h + pigenes: Noneproteins: Noneconfidence_level: 0abbreviation: R_DKMPPDsynonyms: _0gene_association: None: 1, 0
- Arginine and Proline Metabolismgene_association: (b2988)name: Glutathionylspermidine synthetase and amidase#ABBREVIATION:Gsp#equation: [c] : atp + gthrd + spmd -- adp + gtspmd + h + pigenes: Noneproteins: Noneec_number: 6.3.1.8confidence_level: 4abbreviation: R_GSPMDSsynonyms: _0locus: b2988#ABBREVIATION:gss#ECNUMBERS:3.5.1.78,-!-,6.3.1.8#: 1, 0
- Cofactor and Prosthetic Group Biosynthesisgene_association: (b2564 and b0052)name: Pyridoxine 5-phosphate biosynthetic protein#ABBREVIATION:PdxAJ#equation: [c] : dxyl5p + nad + phthr -- co2 + h + (2) h2o + nadh + pdx5p + pigenes: Noneproteins: Noneconfidence_level: 3abbreviation: R_PDX5PSsynonyms: _0locus: b2564#ABBREVIATION:pdxJ#: 1, 0
- Membrane Lipid Metabolismgene_association: (b0175)name: CDP-diglyceride synthetase#ABBREVIATION:CdsA#equation: [c] : ctp + h + (0.02) pa_EC ltgenes: Noneproteins: Noneec_number: 2.7.7.41confidence_level: 0abbreviation: R_DASYN_ECsynonyms: _0locus: b0175#ABBREVIATION:cdsA#ECNUMBERS:2.7.7.41#: 1, 0
- Cofactor and Prosthetic Group Biosynthesisgene_association: (b3804)name: Uroporphyrinogen III synthase#ABBREVIATION:HemDec#equation: [c] : hmbil -- h2o + uppg3genes: Noneproteins: Noneec_number: 4.2.1.75confidence_level: 0abbreviation: R_UPP3Ssynonyms: _0locus: b3804#ABBREVIATION:hemD#ECNUMBERS:4.2.1.75#: 1, 0
- Valine, Leucine, and Isoleucine Metabolismgene_association: (b0073)name: Isopropylmalate dehydrogenase#ABBREVIATION:LeuB#equation: [c] : 3c2hmp + nad -- 3c4mop + h + nadhgenes: Noneproteins: Noneec_number: 1.1.1.85confidence_level: 0abbreviation: R_IPMDsynonyms: _0locus: b0073#ABBREVIATION:leuB#ECNUMBERS:1.1.1.85#: 1, 0
- Cofactor and Prosthetic Group Biosynthesisgene_association: (b3360) and (b1812)name: p-aminobenzoate synthetase, component I#ABBREVIATION:PabBec#equation: [c] : chor + gln-L -- 4adcho + glu-Lgenes: Noneproteins: Noneconfidence_level: 0abbreviation: R_ADCSsynonyms: _0locus: b3360#ABBREVIATION:pabA#ECNUMBERS:6.3.5.8#: 1, 0
- Alanine and Aspartate Metabolismgene_association: (b1767) or (b2957) or (b0828)name: putative asparaginase#ABBREVIATION:YbiK#equation: [c] : asn-L + h2o -- asp-L + nh4genes: Noneproteins: Noneec_number: 3.5.1.1confidence_level: 0abbreviation: R_ASNNsynonyms: _0locus: b2957#ABBREVIATION:ansB#ECNUMBERS:3.5.1.1#: 1, 0
- Transport, Extracellulargene_association: (b4111)name: MFS, proline proton symport#ABBREVIATION:ProPec#equation: h[e] + pro-L[e] ltgenes: Noneproteins: Noneconfidence_level: 0abbreviation: R_PROt2rsynonyms: _0locus: b4111#ABBREVIATION:proP#: 1, 0
- Alternate Carbon Metabolismgene_association: (b4267)name: L-idonate 5-dehydrogenase#ABBREVIATION:IdnD#equation: [c] : 5dglcn + h + nadh ltgenes: Noneproteins: Noneconfidence_level: 4abbreviation: R_IDONDsynonyms: _0locus: b4267#ABBREVIATION:idnD#ECNUMBERS:1.1.1.264#: 1, 0
- Cofactor and Prosthetic Group Biosynthesisgene_association: (b2418)name: pyridoxal-pyridoxamine kinase and hydroxymethylpyrimidine kinase#ABBREVIATION:PdxK#equation: [c] : atp + pydxn -- adp + h + pdx5pgenes: Noneproteins: Noneec_number: 2.7.1.35confidence_level: 0abbreviation: R_PYDXNKsynonyms: _0locus: b2418#ABBREVIATION:pdxK#ECNUMBERS:2.7.1.35#: 1, 0
- Cofactor and Prosthetic Group Biosynthesisgene_association: (b0133)name: Pantoate-b-alanine ligase#ABBREVIATION:PanCec#equation: [c] : ala-B + atp + pant-R -- amp + h + pnto-R + ppigenes: Noneproteins: Noneec_number: 6.3.2.1confidence_level: 0abbreviation: R_PANTSsynonyms: _4locus: b0133#ABBREVIATION:panC#ECNUMBERS:6.3.2.1#: 1, 0
- Alternate Carbon Metabolismgene_association: (b2917)name: methylmalonyl-CoA mutase#ABBREVIATION:Sbm#equation: [c] : succoa -- mmcoa-Rgenes: Noneproteins: Noneec_number: 5.4.99.2confidence_level: 4abbreviation: R_MMM2synonyms: _0locus: b2917#ABBREVIATION:yliK#ECNUMBERS:5.4.99.2#: 1, 0
- Membrane Lipid Metabolismgene_association: (b2323)name: _3-oxoacyl-[acyl-carrier-protein] synthase I#ABBREVIATION:FabB#equation: [c] : h + malACP -- acACP + co2genes: Noneproteins: Noneconfidence_level: 0abbreviation: R_MACPDsynonyms: _0locus: b2323#ABBREVIATION:fabB#ECNUMBERS:2.3.1.41#: 1, 0
- Alternate Carbon Metabolismgene_association: (b0062)name: L-arabinose isomerase#ABBREVIATION:AraA#equation: [c] : arab-L ltgenes: Noneproteins: Noneec_number: 5.3.1.4confidence_level: 0abbreviation: R_ARAIsynonyms: _0locus: b0062#ABBREVIATION:araA#ECNUMBERS:5.3.1.4#: 1, 0
- Glyoxylate Metabolismgene_association: (b0514) or (b3124)name: glycerate kinase I#ABBREVIATION:GarK#equation: [c] : atp + glyc-R -- 3pg + adp + hgenes: Noneproteins: Noneec_number: 2.7.1.31confidence_level: 4abbreviation: R_GLYCKsynonyms: _7locus: b3124#ABBREVIATION:garK#ECNUMBERS:2.7.1.31#: 1, 0
- Cofactor and Prosthetic Group Biosynthesisgene_association: (b1096)name: Aminodeoxychorismate lyase#ABBREVIATION:PabC#equation: [c] : 4adcho -- 4abz + h + pyrgenes: Noneproteins: Noneconfidence_level: 0abbreviation: R_ADCLsynonyms: _1locus: b1096#ABBREVIATION:pabC#ECNUMBERS:4.1.3.38#: 1, 0
- Cell Envelope Biosynthesisgene_association: (b3633)name: _3-deoxy-d-manno-octulosonic acid transferase#ABBREVIATION:KdtA#equation: [c] : ckdo + lipidA -- cmp + h + kdolipid4genes: Noneproteins: Noneconfidence_level: 0abbreviation: R_MOATsynonyms: _0locus: b3633#ABBREVIATION:kdtA#ECNUMBERS:-2#: 1, 0
- Transport, Extracellulargene_association: (b3666)name: MFS, hexose phosphate:phosphate transporter#ABBREVIATION:UhpT#equation: man6p[e] + (2) pi[c] -- man6p[c] + (2) pi[e]genes: Noneproteins: Noneconfidence_level: 4abbreviation: R_MAN6Pt6_2synonyms: _0locus: b3666#ABBREVIATION:uhpT#: 1, 0
- Transport, Extracellulargene_association: (b3907)name: DMT, L-rhamnose H: symporter#ABBREVIATION:RhaT#equation: h[e] + rmn[e] -- h[c] + rmn[c]genes: Noneproteins: Noneconfidence_level: 0abbreviation: R_RMNtsynonyms: _0locus: b3907#ABBREVIATION:rhaT#: 1, 0
- Cofactor and Prosthetic Group Biosynthesisgene_association: (b0638)name: alpha-ribazole-5-phosphatase#ABBREVIATION:PhpB#equation: [c] : 5prdmbz + h2o -- pi + rdmbzigenes: Noneproteins: Noneconfidence_level: 2abbreviation: R_RZ5PPsynonyms: _0locus: b0638#ABBREVIATION:cobC#: 1, 0
- Arginine and Proline Metabolismgene_association: (b0121)name: Spermidine synthase#ABBREVIATION:SpeE#equation: [c] : ametam + ptrc -- 5mta + h + spmdgenes: Noneproteins: Noneec_number: 2.5.1.16confidence_level: 0abbreviation: R_SPMSsynonyms: _0locus: b0121#ABBREVIATION:speE#ECNUMBERS:2.5.1.16#: 1, 0
- Putative Transportersgene_association: (b1801)name: putative betaine/choline/glycine transporter, BCCT#ABBREVIATION:YeaV#equation: glyb[e] + h[e] ltgenes: Noneproteins: Noneconfidence_level: 0abbreviation: R_GLYBt2rsynonyms: _0locus: b1801#ABBREVIATION:yeaV#: 1, 0
- Cofactor and Prosthetic Group Biosynthesisgene_association: (b3177)name: Dihydropteroate synthase#ABBREVIATION:FolP#equation: [c] : 4abz + 6hmhptpp -- dhpt + h + ppigenes: Noneproteins: Noneconfidence_level: 0abbreviation: R_DHPS2synonyms: _0locus: b3177#ABBREVIATION:folP#ECNUMBERS:2.5.1.15#: 1, 0
- Cofactor and Prosthetic Group Biosynthesisgene_association: (b4040)name: _4-hydroxybenzoate octaprenyltransferase#ABBREVIATION:UbiA#equation: [c] : 4hbz + octdp -- 3ophb + ppigenes: Noneproteins: Noneconfidence_level: 0abbreviation: R_HBZOPTsynonyms: _0locus: b4040#ABBREVIATION:ubiA#ECNUMBERS:2.5.1.-#: 1, 0
- Transport, Extracellulargene_association: (b3116) or (b2796)name: L-threonine/L-serine proton symport#ABBREVIATION:TdcC#equation: h[e] + ser-L[e] ltgenes: Noneproteins: Noneconfidence_level: 0abbreviation: R_SERt2rsynonyms: _0locus: b3116#ABBREVIATION:tdcC#: 1, 0
- Cofactor and Prosthetic Group Biosynthesisgene_association: (b3930)name: _1,4 dihydroxy-2-napthoate octaprenyltransferase#ABBREVIATION:MenA#equation: [c] : dhna + octdp -- 2dmmq8 + co2 + h + ppigenes: Noneproteins: Noneconfidence_level: 0abbreviation: R_DHNAOTsynonyms: _0locus: b3930#ABBREVIATION:menA#ECNUMBERS:2.5.1.-#: 1, 0
- Alternate Carbon Metabolismgene_association: (b1300) or (b1415) or (b0356) or (b3588)name: aldehyde dehdrogenase#ABBREVIATION:AldH#equation: [c] : h2o + lald-L + nad ltgenes: Noneproteins: Noneec_number: 1.2.1.21confidence_level: 0abbreviation: R_LCADsynonyms: _0locus: b3588#ABBREVIATION:aldB#ECNUMBERS:1.2.1.22#: 1, 0
- Nucleotide Salvage Pathwaygene_association: (b0477)name: Insosine-guanosine kinase#ABBREVIATION:Gsk#equation: [c] : atp + ins -- adp + h + impgenes: Noneproteins: Noneec_number: 2.7.1.73confidence_level: 0abbreviation: R_INSKsynonyms: _0locus: b0477#ABBREVIATION:gsk#ECNUMBERS:2.7.1.73#: 1, 0
- Transport, Extracellulargene_association: (b2415) and (b2416) and (b3599)name: PTS, mannitol IIABC#ABBREVIATION:MtlA#equation: mnl[e] + pep[c] -- mnl1p[c] + pyr[c]genes: Noneproteins: Noneconfidence_level: 0abbreviation: R_MNLptssynonyms: _0locus: b3599#ABBREVIATION:mtlA#ECNUMBERS:2.7.1.69#: 1, 0
- Alternate Carbon Metabolismgene_association: (b1197)name: trehalase, periplasmic#ABBREVIATION:TreA#equation: [e] : h2o + tre -- (2) glc-Dgenes: Noneproteins: Noneec_number: 3.2.1.28confidence_level: 4abbreviation: R_TREHesynonyms: _0locus: b1197#ABBREVIATION:treA#ECNUMBERS:3.2.1.28#: 1, 0
- Transport, Extracellulargene_association: (b2310) and (b2308) and (b2307) and (b2306)name: ABC, his and lys/arg/ornithine (membrane)#ABBREVIATION:HisQ#equation: atp[c] + h2o[c] + orn[e] -- adp[c] + h[c] + orn[c] + pi[c]genes: Noneproteins: Noneconfidence_level: 0abbreviation: R_ORNabcsynonyms: _0locus: b2310#ABBREVIATION:argT#: 1, 0
- Alternate Carbon Metabolismgene_association: (b3902)name: rhamnulose-1-phosphate aldolase#ABBREVIATION:RhaD#equation: [c] : rml1p ltgenes: Noneproteins: Noneec_number: 4.1.2.19confidence_level: 0abbreviation: R_RMPAsynonyms: _0locus: b3902#ABBREVIATION:rhaD#ECNUMBERS:4.1.2.19#: 1, 0
- Unassignedgene_association: (b1732) or (b3942)name: catalase#ABBREVIATION:KatG#equation: [c] : (2) h2o2 -- (2) h2o + o2genes: Noneproteins: Noneec_number: 1.11.1.6confidence_level: 0abbreviation: R_CATsynonyms: _4locus: b3942#ABBREVIATION:katG#ECNUMBERS:1.11.1.6#: 1, 0
- Transport, Extracellulargene_association: (b1363) or (b3849)name: Potassium H+ symporter#ABBREVIATION:TrkH#equation: h[e] + k[e] ltgenes: Noneproteins: Noneconfidence_level: 0abbreviation: R_Kt2rsynonyms: _0locus: b3849#ABBREVIATION:trkH#: 1, 0
- Cofactor and Prosthetic Group Biosynthesisgene_association: (b0025)name: Flavokinase and FAD synthetase#ABBREVIATION:RibFec#equation: [c] : atp + fmn + h -- fad + ppigenes: Noneproteins: Noneec_number: 2.7.7.2confidence_level: 0abbreviation: R_FMNATsynonyms: _0locus: b0025#ABBREVIATION:ribF#ECNUMBERS:2.7.1.26,-!-,2.7.7.2#: 1, 0
- Pentose Phosphate Pathwaygene_association: (b1851)name: _6-phosphogluconate dehydratase#ABBREVIATION:Edd#equation: [c] : 6pgc -- 2ddg6p + h2ogenes: Noneproteins: Noneec_number: 4.2.1.12confidence_level: 0abbreviation: R_EDDsynonyms: _0locus: b1851#ABBREVIATION:edd#ECNUMBERS:4.2.1.12#: 1, 0
- Alternate Carbon Metabolismgene_association: (b2803)name: L-fuculokinase#ABBREVIATION:FucK#equation: [c] : atp + fcl-L -- adp + fc1p + hgenes: Noneproteins: Noneec_number: 2.7.1.51confidence_level: 0abbreviation: R_FCLKsynonyms: _0locus: b2803#ABBREVIATION:fucK#ECNUMBERS:2.7.1.51#: 1, 0
- Pentose Phosphate Pathwaygene_association: (b1850)name: _2-keto-3-deoxy-6-phosphogluconate aldolase#ABBREVIATION:Eda#equation: [c] : 2ddg6p -- g3p + pyrgenes: Noneproteins: Noneec_number: 4.1.2.14confidence_level: 0abbreviation: R_EDAsynonyms: _0locus: b1850#ABBREVIATION:eda#ECNUMBERS:4.1.2.16,-!-,4.1.1.3,-!-,4.1.2.14#: 1, 0
- Cell Envelope Biosynthesisgene_association: (b0915)name: Tetraacyldisaccharide 4 kinase#ABBREVIATION:LpxK#equation: [c] : atp + lipidAds -- adp + h + lipidAgenes: Noneproteins: Noneec_number: 2.7.1.130confidence_level: 0abbreviation: R_TDSKsynonyms: _1locus: b0915#ABBREVIATION:lpxK#ECNUMBERS:2.7.1.130#: 1, 0
- Alternate Carbon Metabolismgene_association: (b2415) and (b1200) and (b1199) and (b2416) and (b1198)name: Dihydroxyacetone phosphotransferase Component#ABBREVIATION:DhaK#equation: [c] : dha + pep -- dhap + pyrgenes: Noneproteins: Noneconfidence_level: 4abbreviation: R_DHAPTsynonyms: _0locus: b2416#ABBREVIATION:ptsI#ECNUMBERS:2.7.3.9#: 1, 0
- Cofactor and Prosthetic Group Biosynthesisgene_association: (b2907)name: _2-octaprenyl-6-methoxyphenol hydroxylase#ABBREVIATION:UbiH#equation: [c] : 2omph + (0.5) o2 -- 2ombzlgenes: Noneproteins: Noneconfidence_level: 0abbreviation: R_OMPHHXsynonyms: _0locus: b2907#ABBREVIATION:ubiH#ECNUMBERS:1.14.3.-#: 1, 0
- Histidine Metabolismgene_association: (b2020)name: Histidinol dehydrogenase#ABBREVIATION:HisD#equation: [c] : h2o + histd + (2) nad -- (3) h + his-L + (2) nadhgenes: Noneproteins: Noneec_number: 1.1.1.23confidence_level: 0abbreviation: R_HISTDsynonyms: _0locus: b2020#ABBREVIATION:hisD#ECNUMBERS:1.1.1.23#: 1, 0
- Cofactor and Prosthetic Group Biosynthesisequation: [c] : atp + thm ltgenes: Noneproteins: Noneec_number: 2.7.1.89confidence_level: 0abbreviation: R_TMKrsynonyms: _0gene_association: None: 1, 0
- Glycine and Serine Metabolismgene_association: (b2366)name: D-serine deaminase#ABBREVIATION:DsdA#equation: [c] : ser-D -- nh4 + pyrgenes: Noneproteins: Noneconfidence_level: 0abbreviation: R_SERD_Dsynonyms: _0locus: b2366#ABBREVIATION:dsdA#ECNUMBERS:4.3.1.18#: 1, 0
- Nucleotide Salvage Pathwaygene_association: (b3648)name: Guanylate kinase#ABBREVIATION:Gmkec#equation: [c] : atp + dgmp ltgenes: Noneproteins: Noneec_number: 2.7.4.8confidence_level: 0abbreviation: R_DGK1synonyms: _0locus: b3648#ABBREVIATION:gmk#ECNUMBERS:2.7.4.8#: 1, 0
- Cofactor and Prosthetic Group Biosynthesisgene_association: (b4039)name: chorismate pyruvate lyase#ABBREVIATION:UbiC#equation: [c] : chor -- 4hbz + pyrgenes: Noneproteins: Noneconfidence_level: 0abbreviation: R_CHRPLsynonyms: _0locus: b4039#ABBREVIATION:ubiC#ECNUMBERS:4.1.3.-#: 1, 0
- Tyrosine, Tryptophan, and Phenylalanine Metabolismgene_association: (b3281) or (b1692)name: putative shikimate 5-dehydrogenase#ABBREVIATION:YdiB#equation: [c] : 3dhsk + h + nadph ltgenes: Noneproteins: Noneec_number: 1.1.1.25confidence_level: 0abbreviation: R_SHK3Drsynonyms: _0locus: b3281#ABBREVIATION:aroE#ECNUMBERS:1.1.1.25#: 1, 0
- Glycine and Serine Metabolismgene_association: (b3708) or (b1814) or (b3112 and b3111) or (b2797)name: L-serine dehydratase#ABBREVIATION:TdcG#equation: [c] : ser-L -- nh4 + pyrgenes: Noneproteins: Noneec_number: 4.3.1.17confidence_level: 0abbreviation: R_SERD_Lsynonyms: _0locus: b3708#ABBREVIATION:tnaA#ECNUMBERS:4.1.99.1#: 1, 0
- Transport, Extracellulargene_association: (b2309) and (b2308) and (b2307) and (b2306)name: ABC, histidine (periplasm)#ABBREVIATION:HisJ#equation: atp[c] + h2o[c] + his-L[e] -- adp[c] + h[c] + his-L[c] + pi[c]genes: Noneproteins: Noneconfidence_level: 0abbreviation: R_HISabcsynonyms: _0locus: b2309#ABBREVIATION:hisJ#: 1, 0
- Purine and Pyrimidine Biosynthesisgene_association: (b4005)name: Phosphoribosylglycinamide synthetase#ABBREVIATION:PurDec#equation: [c] : atp + gly + pram ltgenes: Noneproteins: Noneec_number: 6.3.4.13confidence_level: 0abbreviation: R_PRAGSrsynonyms: _1locus: b4005#ABBREVIATION:purD#ECNUMBERS:6.3.4.13#: 1, 0
- Putative Transportersgene_association: (b0511)name: putative allantoin transporter, NCS1#ABBREVIATION:AllP#equation: alltn[e] + h[e] ltgenes: Noneproteins: Noneconfidence_level: 0abbreviation: R_ALLTNt2rsynonyms: _0locus: b0511#ABBREVIATION:ybbW#: 1, 0
- Unassignedgene_association: (b3908) or (b1646) or (b1656)name: superoxide dismutase, Cu-Zn#ABBREVIATION:SodC#equation: [c] : (2) h + (2) o2s -- h2o2 + o2genes: Noneproteins: Noneec_number: 1.15.1.1confidence_level: 4abbreviation: R_SPODMsynonyms: _1locus: b3908#ABBREVIATION:sodA#ECNUMBERS:1.15.1.1#: 1, 0
- Transport, Extracellulargene_association: (b1900) and (b1898 and b1899) and (b1901)name: ABC, L-arabinose (membrane)#ABBREVIATION:AraH#equation: arab-L[e] + atp[c] + h2o[c] -- adp[c] + arab-L[c] + h[c] + pi[c]genes: Noneproteins: Noneconfidence_level: 0abbreviation: R_ARBabcsynonyms: _0locus: b1901#ABBREVIATION:araF#: 1, 0
- Nucleotide Salvage Pathwaygene_association: (b4382) or (b4384)name: thymidine phosphorylase#ABBREVIATION:DeoA#equation: [c] : duri + pi ltgenes: Noneproteins: Noneconfidence_level: 0abbreviation: R_DURIPPsynonyms: _0locus: b4384#ABBREVIATION:deoD#ECNUMBERS:2.4.2.1#: 1, 0
- Threonine and Lysine Metabolismgene_association: (b2472)name: Succinyl-diaminopimelate desuccinylase#ABBREVIATION:DapE#equation: [c] : h2o + sl26da -- 26dap-LL + succgenes: Noneproteins: Noneec_number: 3.5.1.18confidence_level: 0abbreviation: R_SDPDSsynonyms: _0locus: b2472#ABBREVIATION:dapE#ECNUMBERS:3.5.1.18#: 1, 0
- Unassignedequation: [c] : atp + h2o -- adp + h + pigenes: Noneproteins: Noneconfidence_level: 0abbreviation: R_ATPMsynonyms: _0gene_association: None: 1, 0
- Cell Envelope Biosynthesisgene_association: (b3794)name: UDP-N-acetyl-D-mannosaminuronate transferase#ABBREVIATION:WecG#equation: [c] : uacmamu + unaga -- h + udp + unagamugenes: Noneproteins: Noneconfidence_level: 3abbreviation: R_ACMAMUTsynonyms: _0locus: b3794#ABBREVIATION:rffM#: 1, 0
- Transport, Extracellulargene_association: (b3909) or (b3093)name: _2-keto-3-deoxy-D-gluconate transporter#ABBREVIATION:KdgT#equation: glcur[e] + h[e] ltgenes: Noneproteins: Noneconfidence_level: 4abbreviation: R_GLCURt2rsynonyms: _0locus: b3909#ABBREVIATION:kdgT#: 1, 0
- Cell Envelope Biosynthesisgene_association: (b3784)name: UDP-N-acetylglucosamine:undecaprenylphosphate N-acetylglucosamine -1-phosphate transferase#ABBREVIATION:WecA#equation: [c] : uacgam + udcpp -- ump + unagagenes: Noneproteins: Noneconfidence_level: 3abbreviation: R_ACGAMTsynonyms: _0locus: b3784#ABBREVIATION:rfe#ECNUMBERS:2.4.1.-#: 1, 0
- Alternate Carbon Metabolismgene_association: (b2705)name: glucitol-6-phosphate dehydrogenase#ABBREVIATION:SrlD#equation: [c] : nad + sbt6p ltgenes: Noneproteins: Noneec_number: 1.1.1.140confidence_level: 0abbreviation: R_SBTPDsynonyms: _1locus: b2705#ABBREVIATION:srlD#ECNUMBERS:1.1.1.140#: 1, 0
- Transport, Extracellulargene_association: (b2964)name: MFS, nucleoside transport (G-system)#ABBREVIATION:NupG#equation: gsn[e] + h[e] -- gsn[c] + h[c]genes: Noneproteins: Noneconfidence_level: 0abbreviation: R_GSNt2synonyms: _0locus: b2964#ABBREVIATION:nupG#: 1, 0
- Transport, Extracellulargene_association: (b1621) and (b2415) and (b2417) and (b2416) and (b4036)name: Maltoporin#ABBREVIATION:LamB#equation: malt[e] + pep[c] -- malt6p[c] + pyr[c]genes: Noneproteins: Noneconfidence_level: 0abbreviation: R_MALTptssynonyms: _0locus: b4036#ABBREVIATION:lamB#: 1, 0
- Transport, Extracellulargene_association: (b1443) and (b1442) and (b1440) and (b1441) or (b1123) and (b1124) and (b1125) and (b1126)name: putative ABC spermidine/putrescine transporter (atp_bind)#ABBREVIATION:YdcS#equation: atp[c] + h2o[c] + spmd[e] -- adp[c] + h[c] + pi[c] + spmd[c]genes: Noneproteins: Noneconfidence_level: 0abbreviation: R_SPMDabcsynonyms: _0locus: b1443#ABBREVIATION:ydcV#: 1, 0
- Nitrogen Metabolismgene_association: (b0516)name: allantoate amidohydrolase#ABBREVIATION:AllC#equation: [c] : alltt + h2o -- urdglyc + ureagenes: Noneproteins: Noneec_number: 3.5.3.4confidence_level: 3abbreviation: R_ALLTAHsynonyms: _1locus: b0516#ABBREVIATION:allC#ECNUMBERS:3.5.3.4#: 1, 0
- Membrane Lipid Metabolismgene_association: (b1249)name: cardiolipin synthase#ABBREVIATION:Cls#equation: [c] : (0.04) pg_EC ltgenes: Noneproteins: Noneconfidence_level: 0abbreviation: R_CLPNS_ECsynonyms: _0locus: b1249#ABBREVIATION:cls#ECNUMBERS:2.7.8.-#: 1, 0
- Transport, Extracellulargene_association: (b2310) and (b2307) and (b2308) and (b2306) or (b0860) and (b0861) and (b0864) and (b0862)name: ABC, his and lys/arg/ornithine (membrane)#ABBREVIATION:HisQ#equation: arg-L[e] + atp[c] + h2o[c] -- adp[c] + arg-L[c] + h[c] + pi[c]genes: Noneproteins: Noneconfidence_level: 0abbreviation: R_ARGabcsynonyms: _0locus: b2310#ABBREVIATION:argT#: 1, 0
- Glycolysis/Gluconeogenesisgene_association: (b0114) and (b0116) and (b0115)name: Pyruvate dehydrogenase, F#ABBREVIATION:AceFec#equation: [c] : coa + nad + pyr -- accoa + co2 + nadhgenes: Noneproteins: Noneconfidence_level: 0abbreviation: R_PDHsynonyms: _0locus: b0116#ABBREVIATION:lpd#ECNUMBERS:1.8.1.4#: 1, 0
- Alternate Carbon Metabolismgene_association: (b2222 and b2221)name: acetyl-CoA: acetoacetyl -CoA transferase#ABBREVIATION:AtoADec#equation: [c] : accoa + but -- ac + btcoagenes: Noneproteins: Noneec_number: 2.8.3.8confidence_level: 4abbreviation: R_BUTCTsynonyms: _0locus: b2222#ABBREVIATION:atoA#ECNUMBERS:2.8.3.8#: 1, 0
- Cell Envelope Biosynthesisgene_association: (b2836)name: acyl-ACp synthase#ABBREVIATION:Aas#equation: [c] : ACP + atp + ocdcea -- amp + octeACP + ppigenes: Noneproteins: Noneec_number: 6.2.1.20confidence_level: 4abbreviation: R_AACPS5synonyms: _1locus: b2836#ABBREVIATION:aas#ECNUMBERS:2.3.1.40,-!-,6.2.1.20#: 1, 0
- Cell Envelope Biosynthesisgene_association: (b2836)name: acyl-ACp synthase#ABBREVIATION:Aas#equation: [c] : ACP + atp + hdcea -- amp + hdeACP + ppigenes: Noneproteins: Noneec_number: 6.2.1.20confidence_level: 4abbreviation: R_AACPS4synonyms: _1locus: b2836#ABBREVIATION:aas#ECNUMBERS:2.3.1.40,-!-,6.2.1.20#: 1, 0
- Nucleotide Salvage Pathwaygene_association: (b0238) or (b0125)name: Hypoxanthine phosphoribosyltransferase#ABBREVIATION:Hpt#equation: [c] : gua + prpp -- gmp + ppigenes: Noneproteins: Noneec_number: 2.4.2.8confidence_level: 0abbreviation: R_GUAPRTsynonyms: _0locus: b0238#ABBREVIATION:gpt#ECNUMBERS:2.4.2.22#: 1, 0
- Cell Envelope Biosynthesisgene_association: (b2836)name: acyl-ACp synthase#ABBREVIATION:Aas#equation: [c] : ACP + atp + ttdcea -- amp + ppi + tdeACPgenes: Noneproteins: Noneec_number: 6.2.1.20confidence_level: 4abbreviation: R_AACPS2synonyms: _1locus: b2836#ABBREVIATION:aas#ECNUMBERS:2.3.1.40,-!-,6.2.1.20#: 1, 0
- Cell Envelope Biosynthesisgene_association: (b2836)name: acyl-ACp synthase#ABBREVIATION:Aas#equation: [c] : ACP + atp + ttdca -- amp + myrsACP + ppigenes: Noneproteins: Noneec_number: 6.2.1.20confidence_level: 4abbreviation: R_AACPS1synonyms: _1locus: b2836#ABBREVIATION:aas#ECNUMBERS:2.3.1.40,-!-,6.2.1.20#: 1, 0
- Alternate Carbon Metabolismgene_association: (b0368)name: taurine dioxygenase#ABBREVIATION:TauD#equation: [c] : akg + o2 + taur -- aacald + co2 + h + so3 + succgenes: Noneproteins: Noneec_number: 1.14.11.17confidence_level: 4abbreviation: R_TAUDOsynonyms: _0locus: b0368#ABBREVIATION:tauD#ECNUMBERS:1.14.11.17#: 1, 0
- Nucleotide Salvage Pathwaygene_association: (b0480)name: _5-nucleotidase / UDP-sugar hydrolase#ABBREVIATION:UshA#equation: [c] : gmp + h2o -- gsn + pigenes: Noneproteins: Noneec_number: 3.1.3.5confidence_level: 0abbreviation: R_NTD9synonyms: _0locus: b0480#ABBREVIATION:ushA#ECNUMBERS:3.6.1.45#: 1, 0
- Nucleotide Salvage Pathwaygene_association: (b0480)name: _5-nucleotidase / UDP-sugar hydrolase#ABBREVIATION:UshA#equation: [c] : dgmp + h2o -- dgsn + pigenes: Noneproteins: Noneec_number: 3.1.3.5confidence_level: 0abbreviation: R_NTD8synonyms: _0locus: b0480#ABBREVIATION:ushA#ECNUMBERS:3.6.1.45#: 1, 0
- Arginine and Proline Metabolismgene_association: (b3957)name: acetylornithine deacetylase#ABBREVIATION:ArgE#equation: [c] : acorn + h2o -- ac + orngenes: Noneproteins: Noneec_number: 3.5.1.16confidence_level: 0abbreviation: R_ACODAsynonyms: _0locus: b3957#ABBREVIATION:argE#ECNUMBERS:3.5.1.16#: 1, 0
- Transport, Extracellularequation: gua[e] ltgenes: Noneproteins: Noneconfidence_level: 0abbreviation: R_GUAtsynonyms: _0gene_association: None: 1, 0
- Nucleotide Salvage Pathwaygene_association: (b0480)name: _5-nucleotidase / UDP-sugar hydrolase#ABBREVIATION:UshA#equation: [c] : dump + h2o -- duri + pigenes: Noneproteins: Noneec_number: 3.1.3.5confidence_level: 0abbreviation: R_NTD1synonyms: _0locus: b0480#ABBREVIATION:ushA#ECNUMBERS:3.6.1.45#: 1, 0
- Nucleotide Salvage Pathwaygene_association: (b0480)name: _5-nucleotidase / UDP-sugar hydrolase#ABBREVIATION:UshA#equation: [c] : dcmp + h2o -- dcyt + pigenes: Noneproteins: Noneec_number: 3.1.3.5confidence_level: 0abbreviation: R_NTD3synonyms: _0locus: b0480#ABBREVIATION:ushA#ECNUMBERS:3.6.1.45#: 1, 0
- Nucleotide Salvage Pathwaygene_association: (b0480)name: _5-nucleotidase / UDP-sugar hydrolase#ABBREVIATION:UshA#equation: [c] : h2o + ump -- pi + urigenes: Noneproteins: Noneec_number: 3.1.3.5confidence_level: 0abbreviation: R_NTD2synonyms: _0locus: b0480#ABBREVIATION:ushA#ECNUMBERS:3.6.1.45#: 1, 0
- Nucleotide Salvage Pathwaygene_association: (b0480)name: _5-nucleotidase / UDP-sugar hydrolase#ABBREVIATION:UshA#equation: [c] : dtmp + h2o -- pi + thymdgenes: Noneproteins: Noneec_number: 3.1.3.5confidence_level: 0abbreviation: R_NTD5synonyms: _0locus: b0480#ABBREVIATION:ushA#ECNUMBERS:3.6.1.45#: 1, 0
- Glutamate metabolismgene_association: (b3517) or (b1493)name: Glutamate decarboxylase B#ABBREVIATION:GadB#equation: [c] : glu-L + h -- 4abut + co2genes: Noneproteins: Noneec_number: 4.1.1.15confidence_level: 0abbreviation: R_GLUDCsynonyms: _0locus: b3517#ABBREVIATION:gadA#ECNUMBERS:4.1.1.15#: 1, 0
- Glyoxylate Metabolismgene_association: (b3553) or (b1033)name: _2-ketoacid reductase#ABBREVIATION:YcdW#equation: [c] : glx + h + nadh -- glyclt + nadgenes: Noneproteins: Noneconfidence_level: 4abbreviation: R_GLYCLTDxsynonyms: _0locus: b3553#ABBREVIATION:yiaE#ECNUMBERS:1.1.1.79,-!-,1.1.1.215#: 1, 0
- Glyoxylate Metabolismgene_association: (b3553) or (b1033)name: _2-ketoacid reductase#ABBREVIATION:YcdW#equation: [c] : glx + h + nadph -- glyclt + nadpgenes: Noneproteins: Noneec_number: 1.1.1.26confidence_level: 4abbreviation: R_GLYCLTDysynonyms: _1locus: b3553#ABBREVIATION:yiaE#ECNUMBERS:1.1.1.79,-!-,1.1.1.215#: 1, 0
- Alanine and Aspartate Metabolismgene_association: (b4053)name: alanine racemase I#ABBREVIATION:Alrec#equation: [c] : ala-L ltgenes: Noneproteins: Noneec_number: 5.1.1.1confidence_level: 0abbreviation: R_ALARsynonyms: _0locus: b4053#ABBREVIATION:alr#ECNUMBERS:5.1.1.1#: 1, 0
- Membrane Lipid Metabolismgene_association: (b2585)name: Phosphatidylserine synthase#ABBREVIATION:PssA#equation: [c] : (0.02) cdpdag_EC + ser-L ltgenes: Noneproteins: Noneec_number: 2.7.8.8confidence_level: 0abbreviation: R_PSSA_ECsynonyms: _0locus: b2585#ABBREVIATION:pssA#ECNUMBERS:2.7.8.8#: 1, 0
- Transport, Extracellulargene_association: (b0019)name: Na+/H+ antiporter#ABBREVIATION:NhaA#equation: (2) h[e] + na1[c] -- (2) h[c] + na1[e]genes: Noneproteins: Noneconfidence_level: 0abbreviation: R_NAt3_2synonyms: _0locus: b0019#ABBREVIATION:nhaA#: 1, 0
- Glutamate metabolismgene_association: (b1761)name: Glutamate dehydrogenase#ABBREVIATION:GdhA#equation: [c] : glu-L + h2o + nadp ltgenes: Noneproteins: Noneec_number: 1.4.1.4confidence_level: 0abbreviation: R_GLUDysynonyms: _0locus: b1761#ABBREVIATION:gdhA#ECNUMBERS:1.4.1.4#: 1, 0
- Transport, Extracellularequation: dha[e] ltgenes: Noneproteins: Noneconfidence_level: 1abbreviation: R_DHAtsynonyms: _0gene_association: None: 1, 0
- Arginine and Proline Metabolismgene_association: (b2965) or (b0693)name: ornithine decarboxylase#ABBREVIATION:SpeF#equation: [c] : h + orn -- co2 + ptrcgenes: Noneproteins: Noneec_number: 4.1.1.17confidence_level: 0abbreviation: R_ORNDCsynonyms: _0locus: b2965#ABBREVIATION:speC#ECNUMBERS:4.1.1.17#: 1, 0
- Transport, Extracellulargene_association: (b2943)name: MFS, galactose/glucose proton symporter#ABBREVIATION:GalP#equation: gal[e] + h[e] -- gal[c] + h[c]genes: Noneproteins: Noneconfidence_level: 0abbreviation: R_GALt2synonyms: _0locus: b2943#ABBREVIATION:galP#: 1, 0
- Cofactor and Prosthetic Group Biosynthesisgene_association: (b2232)name: _3-demethylubiquinone-9 3-methytransferase and 2-octaprenyl-6-hydroxyphenol methylase#ABBREVIATION:UbiG#equation: [c] : 2ohph + amet -- 2omph + ahcys + hgenes: Noneproteins: Noneconfidence_level: 0abbreviation: R_OHPHMsynonyms: _0locus: b2232#ABBREVIATION:ubiG#ECNUMBERS:2.1.1.64#: 1, 0
- Cell Envelope Biosynthesisgene_association: (b3825)name: Lysophospholipase L(2)#ABBREVIATION:PldB#equation: [c] : (0.02) agpg_EC + (0.02) pg_EC -- (0.02) apg_EC + g3pggenes: Noneproteins: Noneconfidence_level: 4abbreviation: R_LPLIPA6synonyms: _0locus: b3825#ABBREVIATION:pldB#ECNUMBERS:3.1.1.5#: 1, 0
- Histidine Metabolismgene_association: (b2026)name: Phosphoribosyl-ATP pyrophosphatase and -AMP cyclohydrolase#ABBREVIATION:HisI#equation: [c] : h2o + prbamp -- prfpgenes: Noneproteins: Noneec_number: 3.5.4.19confidence_level: 0abbreviation: R_PRAMPCsynonyms: _0locus: b2026#ABBREVIATION:hisI#ECNUMBERS:3.5.4.19,-!-,3.6.1.31#: 1, 0
- Putative Transportersgene_association: (b0007) or (b4208)name: putative alanine/glycine transporter, AGCS#ABBREVIATION:YaaJ#equation: ala-L[e] + h[e] ltgenes: Noneproteins: Noneconfidence_level: 2abbreviation: R_ALAt2rsynonyms: _0locus: b4208#ABBREVIATION:cycA#: 1, 0
- acetylCoA ACP transacylase#ABBREVIATION:FabHec#equation: [c] : ACP + accoa ltgenes: Noneproteins: Noneec_number: 2.3.1.38confidence_level: 0abbreviation: R_ACOATAsynonyms: _0locus: b1091#ABBREVIATION:fabH#ECNUMBERS:2.3.1.41#: 1, 0
- Arginine and Proline Metabolismequation: [c] : glu5sa -- 1pyr5c + h + h2ogenes: Noneproteins: Noneconfidence_level: 0abbreviation: R_G5SADssynonyms: _0gene_association: None: 1, 0
- Cell Envelope Biosynthesisgene_association: (b3052)name: ADP-L-glycero-D-manno-heptose synthase#ABBREVIATION:RfaEec#equation: [c] : atp + gmhep1p + h -- adphep-DD + ppigenes: Noneproteins: Noneconfidence_level: 4abbreviation: R_GMHEPATsynonyms: _0locus: b3052#ABBREVIATION:rfaE#ECNUMBERS:2.7.1.-,-!-,2.7.7.-#: 1, 0
- Alternate Carbon Metabolismequation: [c] : h2o + suc6p -- fru + g6pgenes: Noneproteins: Noneec_number: 3.2.1.26confidence_level: 0abbreviation: R_FFSDsynonyms: _2gene_association: None: 1, 0
- Transport, Extracellulargene_association: (b4123) or (b4138)name: anaerobic C4-dicarboxylate transporter#ABBREVIATION:DcuB#equation: (3) h[e] + mal-L[e] -- (3) h[c] + mal-L[c]genes: Noneproteins: Noneconfidence_level: 4abbreviation: R_MALt2_3synonyms: _0locus: b4138#ABBREVIATION:dcuA#: 1, 0
- Transport, Extracellulargene_association: (b2964) or (b2393)name: NUP, nucleoside H symporter#ABBREVIATION:NupCec#equation: duri[e] + h[e] -- duri[c] + h[c]genes: Noneproteins: Noneconfidence_level: 0abbreviation: R_DURIt2synonyms: _0locus: b2964#ABBREVIATION:nupG#: 1, 0